One subsystem of 397 (emmaatlls/git_repository_emma), a genome-scale metabolic model of an organism or community that the file does not name: 10 reactions and 19 genes.
The model file names no subsystems; reactions are grouped by the subsystem or pathway that their identifiers have in BiGG, VMH, KEGG or MetaCyc, so a group may be only a fragment of its pathway.

reaction | equation | compartment | EC | gene rule | PMID
Alanine racemase | L-Alanine <-> D-Alanine | cytosol | 5.1.1.1 | NHOLFE_00959 or NHOLFE_01158 | -
D-Amino acid dehydrogenase | D-Alanine + FAD + H2O -> FADH2 + Ammonium + Pyruvate | cytosol | 1.4.99.1 | NHOLFE_00957 or NHOLFE_01188 | -
L-alanine transaminase | 2-Oxoglutarate + L-Alanine <-> L-Glutamate + Pyruvate | cytosol | 2.6.1.2 | NHOLFE_01707 or NHOLFE_02310 or NHOLFE_02639 | -
Aspartate transaminase | 2-Oxoglutarate + L-Aspartate <-> L-Glutamate + Oxaloacetate | cytosol | 2.6.1.1 | NHOLFE_01999 or NHOLFE_02903 or NHOLFE_03631 or NHOLFE_04960 or NHOLFE_05397 | -
L-asparaginase | L-Asparagine + H2O -> L-Aspartate + Ammonium | periplasm | 3.5.1.1, 3.5.1.38, 3.5.5.4 | NHOLFE_04908 | -
Aspartate racemase | D-Aspartate <-> L-Aspartate | cytosol | 5.1.1.13 | NHOLFE_04199 | -
Asparagine synthase (glutamine-hydrolysing) | L-Aspartate + ATP + L-Glutamine + H2O -> AMP + L-Asparagine + L-Glutamate + H+ + Diphosphate | cytosol | 6.3.5.4 | NHOLFE_02541 | -
L-asparaginase | L-Asparagine + H2O -> L-Aspartate + Ammonium | cytosol | 3.5.1.1, 3.5.1.38, 3.5.5.4 | NHOLFE_00864 | -
L-aspartate oxidase | L-Aspartate + H2O + O2 -> Hydrogen peroxide + Ammonium + Oxaloacetate | cytosol | 1.4.3.16, 1.4.3.2 | NHOLFE_03882 or NHOLFE_05552 | -
L-aspartase | L-Aspartate -> Fumarate + Ammonium | cytosol | 4.3.1.1 | NHOLFE_00867 | -

Subsystem: Alanine and Aspartate Metabolism